sucrose biosynthesis III in an organism or community that the file does not name
Subsystem of SRR22360824_bin.17 (ParkinsonLab/Chicken_microbiome), a genome-scale metabolic model of an organism or community that the file does not name. It holds 4 reactions and 1 gene.

1. D-glucose-6-phosphate aldose-ketose-isomerase, EC 5.3.1.9
   D-glucose-6-phosphate ⇌ D-fructose-6-phosphate  (cytosol)
   Genes: k141_134918_32106_30838

2. beta-D-Glucose 6-phosphate ketol-isomerase, EC 5.3.1.9
   beta-D-Glucose 6-phosphate ⇌ D-fructose-6-phosphate  (cytosol)
   Genes: k141_134918_32106_30838

3. alpha-D-Glucose 6-phosphate ketol-isomerase, EC 5.3.1.9
   D-glucose-6-phosphate ⇌ beta-D-Glucose 6-phosphate  (cytosol)
   Genes: k141_134918_32106_30838

4. alpha-D-Glucose 6-phosphate ketol-isomerase, EC 5.3.1.9
   6-O-phosphonato-alpha-D-glucopyranose ⇌ 6-O-phosphonato-beta-D-fructofuranose  (cytosol)
   Genes: k141_134918_32106_30838